De Novo Triacylglycerol Biosynthesis TG(20:2(11Z,14Z)/18:3(6Z,9Z,12Z)/22:4(7Z,10Z,13Z,16Z)) (SMP0160274)

Organism: Bos taurus
Category: Metabolite Pathway / Metabolic
Propagated by homology from SMP0034624

Reactions among these elements:
1. Dihydroxyacetone phosphate + NADH => Glycerol 3-phosphate + NAD; catalysed by Glycerol-3-phosphate dehydrogenase [NAD(+)], cytoplasmic (GPD1)
2. Eicosadienoyl-CoA + Glycerol 3-phosphate => Coenzyme A + LysoPA(20:2(11Z,14Z)/0:0); catalysed by Glycerol-3-phosphate acyltransferase (GNPAT)
3. LysoPA(20:2(11Z,14Z)/0:0) + γ-Linolenoyl-CoA => Coenzyme A + PA(20:2(11Z,14Z)/18:3(6Z,9Z,12Z)); catalysed by 1-Acyl-sn-glycerol-3-phosphate acyltransferase
4. PA(20:2(11Z,14Z)/18:3(6Z,9Z,12Z)) + Water => DG(20:2(11Z,14Z)/18:3(6Z,9Z,12Z)/0:0) + Phosphate; catalysed by Phosphatidate phosphatase
5. DG(20:2(11Z,14Z)/18:3(6Z,9Z,12Z)/0:0) + Adrenoyl-CoA => TG(20:2(11Z,14Z)/18:3(6Z,9Z,12Z)/22:4(7Z,10Z,13Z,16Z)) + Coenzyme A; catalysed by Diacylglycerol O-acyltransferase

Proteins:
Glycerol-3-phosphate dehydrogenase [NAD(+)], cytoplasmic (GPD1, Q5EA88)

Metabolites:
Adrenoyl-CoA; Coenzyme A; DG(20:2(11Z,14Z)/18:3(6Z,9Z,12Z)/0:0); Dihydroxyacetone phosphate; Eicosadienoyl-CoA; Glycerol 3-phosphate; Hydrogen Ion; LysoPA(20:2(11Z,14Z)/0:0); NAD; NADH; PA(20:2(11Z,14Z)/18:3(6Z,9Z,12Z)); Phosphate; TG(20:2(11Z,14Z)/18:3(6Z,9Z,12Z)/22:4(7Z,10Z,13Z,16Z)); Water; γ-Linolenoyl-CoA

Description:
A triglyceride (TG, triacylglycerol, TAG, or triacylglyceride) is an ester derived from glycerol and three fatty acids. Triglycerides are the main constituents of body fat in humans and other animals, as well as vegetable fat. They are also present in the blood to enable the bidirectional transference of adipose fat and blood glucose from the liver, and are a major component of human skin oils. (Wikipedia) De novo biosynthesis of triglycerides is also known as the phosphatidic acid pathway, and it is mainly associated with the liver and adipose tissue. All membrane-localized enzymes are coloured dark green in the image. First, dihydroxyacetone phosphate (or glycerone phosphate) from glycolysis is used by the cytosolic enzyme glycerol-3-phosphate dehydrogenase [NAD(+)] to synthesize sn-glycerol 3-phosphate. Second, the mitochondrial outer membrane enzyme glycerol-3-phosphate acyltransferase esterifies an acyl-group to the sn-1 position of sn-glycerol 3-phosphate to form 1-acyl-sn-glycerol 3-phosphate (lysophosphatidic acid or LPA). The next three steps are localized to the endoplasmic reticulum membrane. The enzyme 1-acyl-sn-glycerol-3-phosphate acyltransferase converts LPA into phosphatidic acid (1,2-diacyl-sn-glycerol 3-phosphate) by esterifying an acyl-group to the sn-2 position of the glycerol backbone. Next, magnesium-dependent phosphatidate phosphatase catalyzes the conversion of phosphatidic acid into diacylglycerol. Last, the enzyme diacylglycerol O-acyltransferase synthesizes triacylglycerol from diacylglycerol and a fatty acyl-CoA.

References:
PMID 16305752, PMID 16276094, PMID 11860120, PMID 19393038, PMID 11827942, PMID 12077321